KBase model GCF_000013625.1: Amino sugar and nucleotide sugar metabolism
Organism: Janthinobacterium sp. Marseille
8 reactions and 10 genes.
The model file names no subsystems; reactions are grouped by the subsystem or pathway that their identifiers have in BiGG, VMH, KEGG or MetaCyc, so a group may be only a fragment of its pathway.

1. UDP-N-acetylmuramate:NADP+ oxidoreductase, EC 1.1.1.158, 1.3.1.98
   NADP + UDP-MurNAc <-> NADPH + H+ + UDP-N-acetylglucosamine enolpyruvate  (cytosol)
   Genes: MMA_RS04360

2. Phosphoenolpyruvate:UDP-N-acetyl-D-glucosamine 1-carboxyvinyl-transferase, EC 2.5.1.7
   UDP-N-acetylglucosamine + Phosphoenolpyruvate <-> Phosphate + UDP-N-acetylglucosamine enolpyruvate  (cytosol)
   Genes: MMA_RS17030

3. Acetyl-CoA:D-glucosamine-1-phosphate N-acetyltransferase, EC 2.3.1.157
   Acetyl-CoA + D-Glucosamine1-phosphate -> CoA + H+ + N-Acetyl-D-glucosamine1-phosphate  (cytosol)
   Genes: MMA_RS17810

4. UTP:N-acetyl-alpha-D-glucosamine-1-phosphate uridylyltransferase, EC 2.7.7.23
   UTP + N-Acetyl-D-glucosamine1-phosphate <-> PPi + UDP-N-acetylglucosamine  (cytosol)
   Genes: MMA_RS17810

5. UDP-N-acetyl-D-glucosamine 2-epimerase, EC 3.2.1.183, 5.1.3.14
   H2O + UDP-N-acetylglucosamine -> UDP + N-Acetyl-D-mannosamine  (cytosol)
   Genes: MMA_RS11735 and MMA_RS13630 and MMA_RS11865

6. UDP-N-acetyl-D-glucosamine 4-epimerase, EC 5.1.3.2, 5.1.3.7
   UDP-N-acetylglucosamine <-> UDP-N-acetyl-D-galactosamine  (cytosol)
   Genes: MMA_RS11730 and MMA_RS03365 and MMA_RS11835

7. UDP-N-acetyl-D-glucosamine 2-epimerase, EC 5.1.3.14
   UDP-N-acetylglucosamine <-> UDP-N-acetyl-D-mannosamine  (cytosol)
   Genes: MMA_RS11735 and MMA_RS13630 and MMA_RS11865

8. D-Glucosamine 1-phosphate 1,6-phosphomutase, EC 5.4.2.10
   D-Glucosamine1-phosphate <-> D-Glucosamine phosphate  (cytosol)
   Genes: MMA_RS11620